formaldehyde assimilation III (dihydroxyacetone cycle) in Bifidobacterium adolescentis ATCC 15703
Subsystem of Generated by homology with MetaCyc database (JunGeng/Microbiota-D3), a genome-scale metabolic model of Bifidobacterium adolescentis ATCC 15703. It holds 9 reactions and 8 genes.

1. fructose-1,6-bisphosphatase;fructose 1,6-bisphosphatase;fructose-1,6-biphosphate phosphatase (F16BDEPHOS-RXN), EC 3.1.3.11
   beta-D-fructose 1,6-bisphosphate + H2O → beta-D-fructofuranose 6-phosphate + phosphate  (system)
   Genes: phoA

2. transketolase;D-fructose 6-phosphate:D-glyceraldehyde-3-phosphate glycolaldehydetransferase (2TRANSKETO-RXN), EC 2.2.1.1
   D-erythrose 4-phosphate + D-xylulose 5-phosphate ⇌ beta-D-fructofuranose 6-phosphate + D-glyceraldehyde 3-phosphate  (system)
   Genes: tkt

3. glyceraldehyde-3-phosphate dehydrogenase;NAD-dependent glyceraldehyde-3-phosphate dehydrogenase;NAD+-dependent glyceraldehyde-3-phosphate dehydrogenase;glyceraldehyde 3-phosphate dehydrogenase (GAPOXNPHOSPHN-RXN), EC 1.2.1.12
   D-glyceraldehyde 3-phosphate + NAD+ + phosphate ⇌ 3-phospho-D-glyceroyl-phosphate + NADH + H+  (system)
   Genes: gap

4. phosphoglycerate kinase;3-phosphoglycerate kinase (PHOSGLYPHOS-RXN), EC 2.7.2.3
   ATP + 3-phospho-D-glycerate ⇌ ADP + 3-phospho-D-glyceroyl-phosphate  (system)
   Genes: BAD_RS04470 or tpiA

5. fructose-bisphosphate aldolase;fructose-1,6-bisphosphate aldolase;D-fructose-1,6-bisphosphate D-glyceraldehyde-3-phosphate-lyase (glycerone-phosphate-forming);fructose bisphosphate aldolase;D-fructose 1,6-bisphosphate aldolase (F16ALDOLASE-RXN), EC 4.1.2.13
   beta-D-fructose 1,6-bisphosphate ⇌ glycerone phosphate + D-glyceraldehyde 3-phosphate  (system)
   Genes: fbaA

6. triose phosphate isomerase;D-glyceraldehyde-3-phosphate aldose-ketose-isomerase;triosephosphate isomerase;triose-phosphate isomerase (TRIOSEPISOMERIZATION-RXN), EC 5.3.1.1
   D-glyceraldehyde 3-phosphate ⇌ glycerone phosphate  (system)
   Genes: BAD_RS04470 or tpiA

7. transketolase;sedoheptulose-7-phosphate:D-glyceraldehyde-3-phosphate glycoaldehyde transferase (1TRANSKETO-RXN), EC 2.2.1.1
   Sedoheptulose7-phosphate + D-glyceraldehyde 3-phosphate ⇌ ribose-5-phosphate + D-xylulose 5-phosphate  (system)
   Genes: tkt

8. ribose-5-phosphate isomerase;ribose-5-phosphate isomerase A;ribose 5-phosphate isomerase (RIB5PISOM-RXN), EC 5.3.1.6
   ribose-5-phosphate ⇌ D-ribulose 5-phosphate  (system)
   Genes: rpiA

9. ribulose-phosphate 3-epimerase;ribulose phosphate 3-epimerase;pentose-5-phosphate 3-epimerase (RIBULP3EPIM-RXN), EC 5.1.3.1
   D-ribulose 5-phosphate ⇌ D-xylulose 5-phosphate  (system)
   Genes: rpe